Cardiolipin Biosynthesis CL(18:4(6Z,9Z,12Z,15Z)/22:5(4Z,7Z,10Z,13Z,16Z)/20:5(5Z,8Z,11Z,14Z,17Z)/14:0) (SMP0339907)

Organism: Mus musculus
Category: Metabolite Pathway / Metabolic

Description
Cardiolipin (CL) is an important component of the inner mitochondrial membrane where it constitutes about 20% of the total lipid composition. It is essential for the optimal function of numerous enzymes that are involved in mitochondrial energy metabolism (Wikipedia). Cardiolipin biosynthesis occurs mainly in the mitochondria, but there also exists an alternative synthesis route for CDP-diacylglycerol that takes place in the endoplasmic reticulum. This second route may supplement this pathway. All membrane-localized enzymes are coloured dark green in the image. First, dihydroxyacetone phosphate (or glycerone phosphate) from glycolysis is used by the cytosolic enzyme glycerol-3-phosphate dehydrogenase [NAD(+)] to synthesize sn-glycerol 3-phosphate. Second, the mitochondrial outer membrane enzyme glycerol-3-phosphate acyltransferase esterifies an acyl-group to the sn-1 position of sn-glycerol 3-phosphate to form 1-acyl-sn-glycerol 3-phosphate (lysophosphatidic acid or LPA). Third, the enzyme 1-acyl-sn-glycerol-3-phosphate acyltransferase converts LPA into phosphatidic acid (PA or 1,2-diacyl-sn-glycerol 3-phosphate) by esterifying an acyl-group to the sn-2 position of the glycerol backbone. PA is then transferred to the inner mitochondrial membrane to continue cardiolipin synthesis. Fourth, magnesium-dependent phosphatidate cytidylyltransferase catalyzes the conversion of PA into CDP-diacylglycerol. Fifth, CDP-diacylglycerol--glycerol-3-phosphate 3-phosphatidyltransferase synthesizes phosphatidylglycerophosphate (PGP). Sixth, phosphatidylglycerophosphatase and protein-tyrosine phosphatase dephosphorylates PGP to form phosphatidylglycerol (PG). Last, cardiolipin synthase catalyzes the synthesis of cardiolipin by transferring a phosphatidyl group from a second CDP-diacylglycerol to PG. It requires a divalent metal cation cofactor.

References
PMID 3027100, PMID 3755721, PMID 3015943, PMID 1721057, PMID 16682971, PMID 16141072